One subsystem of iPN730 (itsamit/Lachancea-kluyveri), a genome-scale metabolic model of an organism or community that the file does not name: 5 reactions and 4 genes.
The model file names no subsystems; reactions are grouped by the subsystem or pathway that their identifiers have in BiGG, VMH, KEGG or MetaCyc, so a group may be only a fragment of its pathway.

1. UDPglucose 4-epimerase, EC 5.1.3.2
   UDP_glucose <=> UDP_galactose  (cytosol)
   Genes: PCCGCIGL_02369

2. UDPglucose hexose 1 phosphate uridylyltransferase, EC 2.7.7.12
   D Galactose 1 phosphate + UDP_glucose <=> Glucose 1 phosphate + UDP_galactose  (cytosol)
   Genes: PCCGCIGL_02368

3. galactose 1 phosphate uridylyltransferase, EC 2.7.7.10
   D Galactose 1 phosphate + H plus + UTP <=> PPi + UDP_galactose  (cytosol)
   Genes: PCCGCIGL_02368

4. galactokinase, EC 2.7.1.6
   ATP + Galactose => ADP + D Galactose 1 phosphate + H plus  (cytosol)
   Genes: PCCGCIGL_02370

5. sucrose hydrolyzing enxyme extracellular, EC 3.2.1.10, 3.2.1.20, 3.2.1.48
   H2O + Sucrose => D_Fructose + D_Glucose  (extra_organism)
   Genes: PCCGCIGL_03248

Subsystem: Galactose metabolism